One subsystem of EMBL GEMs Alkaliphilus transvaalensis ATCC 700919, a genome-scale metabolic model of Alkaliphilus transvaalensis ATCC 700919: 15 reactions and 9 genes.
The model file names no subsystems; reactions are grouped by the subsystem or pathway that their identifiers have in BiGG, VMH, KEGG or MetaCyc, so a group may be only a fragment of its pathway.

- Calcium [cytosol] + Sodium [periplasm] <-> Sodium [cytosol] + Calcium [periplasm]. Calcium / sodium antiporter (1:1), encoded by WP_026477270.1 or WP_051569037.1.
- Cadmium [periplasm] -> Cadmium [cytosol]. Cadmium (+2) transport in via permease (no H+), encoded by WP_026476102.1.
- H+ [cytosol] + 2 Chloride [periplasm] -> 2 Chloride [cytosol] + H+ [periplasm]. Chloride transport out via proton antiport (2:1) (periplasm), encoded by WP_026477044.1.
- Co2+ [periplasm] -> Co2+ [cytosol]. Cobalt transport in via permease (no H+), encoded by WP_026476102.1.
- Cu2+ [periplasm] -> Cu2+ [cytosol]. Copper transport in via permease (no H+), encoded by WP_026476102.1.
- Enterochelin + 3 H2O -> 3 2,3-dihydroxybenzoylserine + 3 H+ in the cytosol. Enterochelin Esterase (EC 3.1.1), no gene assigned.
- ATP [cytosol] + H2O [cytosol] + Fe2+ [periplasm] -> ADP [cytosol] + Fe2+ [cytosol] + H+ [cytosol] + Phosphate [cytosol]. Iron (II) transport via ABC system (periplasm), encoded by WP_026476361.1 or WP_026477202.1.
- Fe2+ [periplasm] -> Fe2+ [cytosol]. Iron (+2) transport in via permease (no H+), encoded by WP_026476102.1.
- ATP [cytosol] + H2O [cytosol] + Magnesium [periplasm] -> ADP [cytosol] + H+ [cytosol] + Magnesium [cytosol] + Phosphate [cytosol]. Magnesium (Mg+2) ABC transporter (ubtake, periplasm) (EC 3.6.3.2), encoded by WP_026477090.1 or WP_026477092.1 or WP_084281265.1.
- Mn2+ [periplasm] -> Mn2+ [cytosol]. Manganese transport in via permease (no H+), encoded by WP_026476102.1.
- ATP [cytosol] + H2O [cytosol] + Molybdate [periplasm] -> ADP [cytosol] + H+ [cytosol] + Molybdate [cytosol] + Phosphate [cytosol]. Molybdate transport via ABC system (periplasm) (EC 3.6.3.29), no gene assigned.
- Nitrous oxide [periplasm] <-> Nitrous oxide [cytosol]. Nitrious oxide transport (diffusion), spontaneous (no gene).
- Ammonium [periplasm] <-> Ammonium [cytosol]. Ammonia reversible transport (periplasm), spontaneous (no gene).
- H+ [periplasm] + Sulfate [periplasm] -> H+ [cytosol] + Sulfate [cytosol]. Sulfate transport in via proton symport (periplasm to cytoplasm), no gene assigned.
- Zinc [periplasm] -> Zinc [cytosol]. Zinc transport in via permease (no H+), encoded by WP_026476102.1.

Genes: WP_026477270.1, WP_051569037.1, WP_026476102.1, WP_026477044.1, WP_026476361.1, WP_026477202.1, WP_026477090.1, WP_026477092.1, WP_084281265.1

Subsystem: Inorganic Ion Transport and Metabolism